Cardiolipin Biosynthesis CL(i-16:0/a-17:0/a-17:0/i-22:0) (PW375067)

Organism: Homo sapiens
Category: Metabolic

Description
Cardiolipin (CL) is an important component of the inner mitochondrial membrane where it constitutes about 20% of the total lipid composition. It is essential for the optimal function of numerous enzymes that are involved in mitochondrial energy metabolism (Wikipedia). Cardiolipin biosynthesis occurs mainly in the mitochondria, but there also exists an alternative synthesis route for CDP-diacylglycerol that takes place in the endoplasmic reticulum. This second route may supplement this pathway. All membrane-localized enzymes are coloured dark green in the image. First, dihydroxyacetone phosphate (or glycerone phosphate) from glycolysis is used by the cytosolic enzyme glycerol-3-phosphate dehydrogenase [NAD(+)] to synthesize sn-glycerol 3-phosphate. Second, the mitochondrial outer membrane enzyme glycerol-3-phosphate acyltransferase esterifies an acyl-group to the sn-1 position of sn-glycerol 3-phosphate to form 1-acyl-sn-glycerol 3-phosphate (lysophosphatidic acid or LPA). Third, the enzyme 1-acyl-sn-glycerol-3-phosphate acyltransferase converts LPA into phosphatidic acid (PA or 1,2-diacyl-sn-glycerol 3-phosphate) by esterifying an acyl-group to the sn-2 position of the glycerol backbone. PA is then transferred to the inner mitochondrial membrane to continue cardiolipin synthesis. Fourth, magnesium-dependent phosphatidate cytidylyltransferase catalyzes the conversion of PA into CDP-diacylglycerol. Fifth, CDP-diacylglycerol--glycerol-3-phosphate 3-phosphatidyltransferase synthesizes phosphatidylglycerophosphate (PGP). Sixth, phosphatidylglycerophosphatase and protein-tyrosine phosphatase dephosphorylates PGP to form phosphatidylglycerol (PG). Last, cardiolipin synthase catalyzes the synthesis of cardiolipin by transferring a phosphatidyl group from a second CDP-diacylglycerol to PG. It requires a divalent metal cation cofactor.

Reactions among these elements
1. Dihydroxyacetone phosphate + NADH => Glycerol 3-phosphate + NAD; catalyst: Glycerol-3-phosphate dehydrogenase [NAD(+)], cytoplasmic (GPD1)

Proteins
Glycerol-3-phosphate dehydrogenase [NAD(+)], cytoplasmic (GPD1, P21695); 1-Acyl-sn-glycerol-3-phosphate acyltransferase epsilon (AGPAT5, Q9NUQ2); Phosphatidate cytidylyltransferase 2 (CDS2, O95674); CDP-diacylglycerol--glycerol-3-phosphate 3-phosphatidyltransferase, mitochondrial (PGS1, Q32NB8); Phosphatidylglycerophosphatase and protein-tyrosine phosphatase 1 (PTPMT1, Q8WUK0); Cardiolipin synthase (CRLS1, Q9UJA2); Glycerol-3-phosphate acyltransferase

Genes in the diagram
GPAM

Metabolites
Anteisoheptadecanoyl-CoA; CDP-DG(a-17:0/i-22:0); CDP-DG(i-16:0/a-17:0); Coenzyme A; Cytidine monophosphate; Cytidine triphosphate; Dihydroxyacetone phosphate; Glycerol 3-phosphate; Hydrogen Ion; Isohexadecanoyl-CoA; NAD; NADH; PG(16:0/16:0); Phosphate; Pyrophosphate; Water

References
PMID 16678169, PMID 21173190, PMID 22409430, PMID 18238778